Transport, extracellular in Homo sapiens (part 4 of 8)
Subsystem of iPSC_DA (opencobra/cobratoolbox), a genome-scale metabolic model of Homo sapiens. It holds 1398 reactions and 259 genes.

488. Y+Lat2 Utilized Transport
   Sodium [extracellular space] + L-Homoserine [extracellular space] + L-Leucine [cytosol] -> Sodium [cytosol] + L-Homoserine [cytosol] + L-Leucine [extracellular space]
   Genes: SLC7A6

489. Y+Lat2 Utilized Transport
   Sodium [extracellular space] + L-Serine [extracellular space] + L-Homoserine [cytosol] -> Sodium [cytosol] + L-Serine [cytosol] + L-Homoserine [extracellular space]
   Genes: SLC7A6

490. Y+Lat2 Utilized Transport
   Sodium [extracellular space] + L-Serine [cytosol] + L-Homoserine [extracellular space] -> Sodium [cytosol] + L-Serine [extracellular space] + L-Homoserine [cytosol]
   Genes: SLC7A6

491. Y+Lat2 Utilized Transport
   Sodium [extracellular space] + L-Homoserine [cytosol] + L-Methionine [extracellular space] -> Sodium [cytosol] + L-Methionine [cytosol] + L-Homoserine [extracellular space]
   Genes: SLC7A6

492. Y+Lat2 Utilized Transport
   Sodium [extracellular space] + L-Methionine [cytosol] + L-Homoserine [extracellular space] -> Sodium [cytosol] + L-Homoserine [cytosol] + L-Methionine [extracellular space]
   Genes: SLC7A6

493. Y+Lat2 Utilized Transport
   Sodium [extracellular space] + L-Homoserine [cytosol] + L-Tryptophan [extracellular space] -> Sodium [cytosol] + L-Homoserine [extracellular space] + L-Tryptophan [cytosol]
   Genes: SLC7A6

494. Y+Lat2 Utilized Transport
   Sodium [extracellular space] + L-Homoserine [extracellular space] + L-Tryptophan [cytosol] -> Sodium [cytosol] + L-Homoserine [cytosol] + L-Tryptophan [extracellular space]
   Genes: SLC7A6

495. Y+Lat2 Utilized Transport
   Sodium [extracellular space] + L-Homoserine [cytosol] + L-Phenylalanine [extracellular space] -> Sodium [cytosol] + L-Homoserine [extracellular space] + L-Phenylalanine [cytosol]
   Genes: SLC7A6

496. Y+Lat2 Utilized Transport
   Sodium [extracellular space] + L-Homoserine [extracellular space] + L-Phenylalanine [cytosol] -> Sodium [cytosol] + L-Homoserine [cytosol] + L-Phenylalanine [extracellular space]
   Genes: SLC7A6

497. Y+Lat2 Utilized Transport
   Sodium [extracellular space] + L-Homoserine [cytosol] + L-Tyrosine [extracellular space] -> Sodium [cytosol] + L-Homoserine [extracellular space] + L-Tyrosine [cytosol]
   Genes: SLC7A6

498. Y+Lat2 Utilized Transport
   Sodium [extracellular space] + L-Homoserine [extracellular space] + L-Tyrosine [cytosol] -> Sodium [cytosol] + L-Homoserine [cytosol] + L-Tyrosine [extracellular space]
   Genes: SLC7A6

499. Y+Lat2 Utilized Transport
   Sodium [extracellular space] + L-Homoserine [cytosol] + L-Leucine [extracellular space] -> Sodium [cytosol] + L-Homoserine [extracellular space] + L-Leucine [cytosol]
   Genes: SLC7A6

500. Y+Lat2 Utilized Transport
   Sodium [extracellular space] + L-Homoserine [extracellular space] + L-Proline [cytosol] -> Sodium [cytosol] + L-Homoserine [cytosol] + L-Proline [extracellular space]
   Genes: SLC7A6

501. Y+Lat2 Utilized Transport
   Sodium [extracellular space] + L-Homoserine [cytosol] + L-Proline [extracellular space] -> Sodium [cytosol] + L-Homoserine [extracellular space] + L-Proline [cytosol]
   Genes: SLC7A6

502. Y+Lat2 Utilized Transport
   Sodium [extracellular space] + L-Homoserine [extracellular space] + L-Valine [cytosol] -> Sodium [cytosol] + L-Homoserine [cytosol] + L-Valine [extracellular space]
   Genes: SLC7A6

503. Y+Lat2 Utilized Transport
   Sodium [extracellular space] + L-Homoserine [cytosol] + L-Valine [extracellular space] -> Sodium [cytosol] + L-Homoserine [extracellular space] + L-Valine [cytosol]
   Genes: SLC7A6

504. Y+Lat2 Utilized Transport
   Sodium [extracellular space] + L-Threonine [cytosol] + L-Homoserine [extracellular space] -> Sodium [cytosol] + L-Threonine [extracellular space] + L-Homoserine [cytosol]
   Genes: SLC7A6

505. Y+Lat2 Utilized Transport
   Sodium [extracellular space] + L-Threonine [extracellular space] + L-Homoserine [cytosol] -> Sodium [cytosol] + L-Threonine [cytosol] + L-Homoserine [extracellular space]
   Genes: SLC7A6

506. Y+Lat2 Utilized Transport
   Sodium [extracellular space] + L-Homoserine [extracellular space] + L-Isoleucine [cytosol] -> Sodium [cytosol] + L-Homoserine [cytosol] + L-Isoleucine [extracellular space]
   Genes: SLC7A6

507. Y+Lat2 Utilized Transport
   Sodium [extracellular space] + L-Homoserine [cytosol] + L-Isoleucine [extracellular space] -> Sodium [cytosol] + L-Homoserine [extracellular space] + L-Isoleucine [cytosol]
   Genes: SLC7A6

508. Y+Lat2 Utilized Transport
   Sodium [extracellular space] + L-Lysine [cytosol] + L-Homoserine [extracellular space] -> Sodium [cytosol] + L-Lysine [extracellular space] + L-Homoserine [cytosol]
   Genes: SLC7A6

509. Transport of L-Lysine  via Sodium Symport
   Sodium [extracellular space] + L-Lysine [extracellular space] -> Sodium [cytosol] + L-Lysine [cytosol]
   Genes: (SLC6A14) or (SLC22A5)

510. Arginine/Lysine Exchanger (Arg In)
   L-Lysine [cytosol] + L-Arginine [extracellular space] -> L-Lysine [extracellular space] + L-Arginine [cytosol]
   Genes: SLC7A6 and SLC3A2

511. Y+Lat2 Utilized Transport
   L-Arginine [extracellular space] + L-Histidine [cytosol] <-> L-Arginine [cytosol] + L-Histidine [extracellular space]
   Genes: SLC7A6

512. Y+Lat2 Utilized Transport
   L-Arginine [extracellular space] + L-Citrulline [cytosol] <-> L-Arginine [cytosol] + L-Citrulline [extracellular space]
   Genes: SLC7A6

513. Y+Lat2 Utilized Transport
   Sodium [extracellular space] + Glycine [extracellular space] + L-Arginine [cytosol] -> Sodium [cytosol] + Glycine [cytosol] + L-Arginine [extracellular space]
   Genes: SLC7A6

514. L-Arginine Transport via Diffusion
   L-Arginine [extracellular space] <-> L-Arginine [cytosol]
   Genes: (SLC7A1) or (SLC7A2) or (SLC7A3)

515. Y+Lat2 Utilized Transport
   Sodium [extracellular space] + L-Alanine [extracellular space] + L-Arginine [cytosol] -> Sodium [cytosol] + L-Alanine [cytosol] + L-Arginine [extracellular space]
   Genes: SLC7A6

516. Y+Lat2 Utilized Transport
   Ornithine [cytosol] + L-Arginine [extracellular space] <-> L-Arginine [cytosol] + Ornithine [extracellular space]
   Genes: SLC7A6

517. Y+Lat2 Utilized Transport
   Sodium [extracellular space] + L-Glutamine [extracellular space] + L-Arginine [cytosol] -> Sodium [cytosol] + L-Glutamine [cytosol] + L-Arginine [extracellular space]
   Genes: SLC7A6

518. Putrescine Export via Putrescine/Arginine Exchanger
   L-Arginine [extracellular space] + Putrescine [cytosol] -> L-Arginine [cytosol] + Putrescine [extracellular space]
   Genes: SLC3A2 and SLC7A7

519. Y+Lat2 Utilized Transport
   Sodium [extracellular space] + L-Serine [extracellular space] + L-Arginine [cytosol] -> Sodium [cytosol] + L-Serine [cytosol] + L-Arginine [extracellular space]
   Genes: SLC7A6

520. Transport by Y+Lat-2 into Extracellular Space
   L-Arginine [extracellular space] + N(1)-Acetylspermidine [cytosol] -> L-Arginine [cytosol] + N(1)-Acetylspermidine [extracellular space]
   Genes: SLC7A6 and SLC3A2

521. Y+Lat2 Utilized Transport
   Sodium [extracellular space] + L-Arginine [cytosol] + L-Methionine [extracellular space] -> Sodium [cytosol] + L-Arginine [extracellular space] + L-Methionine [cytosol]
   Genes: SLC7A6

522. Amino Acid-Polyamine-Organocation (Apc) Tcdb:2.A.3.8.1
   L-Tryptophan [cytosol] + L-Methionine [extracellular space] <-> L-Methionine [cytosol] + L-Tryptophan [extracellular space]
   Genes: SLC7A5

523. Amino Acid-Polyamine-Organocation (Apc) Tcdb:2.A.3.8.1
   L-Methionine [extracellular space] + L-Phenylalanine [cytosol] <-> L-Methionine [cytosol] + L-Phenylalanine [extracellular space]
   Genes: SLC7A5

524. Amino Acid-Polyamine-Organocation (Apc) Tcdb:2.A.3.8.1
   L-Tyrosine [cytosol] + L-Methionine [extracellular space] <-> L-Methionine [cytosol] + L-Tyrosine [extracellular space]
   Genes: SLC7A5

525. Amino Acid-Polyamine-Organocation (Apc) Tcdb:2.A.3.8.1
   L-Methionine [extracellular space] + L-Valine [cytosol] <-> L-Methionine [cytosol] + L-Valine [extracellular space]
   Genes: SLC7A5

526. Amino Acid-Polyamine-Organocation (Apc) Tcdb:2.A.3.8.1
   L-Threonine [cytosol] + L-Methionine [extracellular space] <-> L-Threonine [extracellular space] + L-Methionine [cytosol]
   Genes: SLC7A5

527. Y+Lat2 Utilized Transport
   Sodium [extracellular space] + L-Serine [extracellular space] + L-Methionine [cytosol] -> Sodium [cytosol] + L-Serine [cytosol] + L-Methionine [extracellular space]
   Genes: SLC7A6

528. L-Methionine Transport in via Sodium Symport
   Sodium [extracellular space] + L-Methionine [extracellular space] -> Sodium [cytosol] + L-Methionine [cytosol]
   Genes: (SLC38A1) or (SLC6A14) or (SLC38A2) or (SLC22A5) or ((SLC6A19) and (CLTRN or ACE2))

529. Y+Lat2 Utilized Transport
   Sodium [extracellular space] + L-Methionine [cytosol] + L-Tryptophan [extracellular space] -> Sodium [cytosol] + L-Tryptophan [cytosol] + L-Methionine [extracellular space]
   Genes: SLC7A6

530. Y+Lat2 Utilized Transport
   Sodium [extracellular space] + L-Serine [cytosol] + L-Methionine [extracellular space] -> Sodium [cytosol] + L-Serine [extracellular space] + L-Methionine [cytosol]
   Genes: SLC7A6

531. Y+Lat2 Utilized Transport
   Sodium [extracellular space] + L-Methionine [cytosol] + L-Phenylalanine [extracellular space] -> Sodium [cytosol] + L-Methionine [extracellular space] + L-Phenylalanine [cytosol]
   Genes: SLC7A6

532. Y+Lat2 Utilized Transport
   Sodium [extracellular space] + L-Tryptophan [cytosol] + L-Methionine [extracellular space] -> Sodium [cytosol] + L-Methionine [cytosol] + L-Tryptophan [extracellular space]
   Genes: SLC7A6

533. Y+Lat2 Utilized Transport
   Sodium [extracellular space] + L-Methionine [cytosol] + L-Tyrosine [extracellular space] -> Sodium [cytosol] + L-Tyrosine [cytosol] + L-Methionine [extracellular space]
   Genes: SLC7A6

534. Y+Lat2 Utilized Transport
   Sodium [extracellular space] + L-Methionine [extracellular space] + L-Phenylalanine [cytosol] -> Sodium [cytosol] + L-Methionine [cytosol] + L-Phenylalanine [extracellular space]
   Genes: SLC7A6

535. Y+Lat2 Utilized Transport
   Sodium [extracellular space] + L-Methionine [cytosol] + L-Proline [extracellular space] -> Sodium [cytosol] + L-Methionine [extracellular space] + L-Proline [cytosol]
   Genes: SLC7A6

536. Y+Lat2 Utilized Transport
   Sodium [extracellular space] + L-Tyrosine [cytosol] + L-Methionine [extracellular space] -> Sodium [cytosol] + L-Methionine [cytosol] + L-Tyrosine [extracellular space]
   Genes: SLC7A6

537. Y+Lat2 Utilized Transport
   Sodium [extracellular space] + L-Methionine [cytosol] + L-Valine [extracellular space] -> Sodium [cytosol] + L-Methionine [extracellular space] + L-Valine [cytosol]
   Genes: SLC7A6

538. Y+Lat2 Utilized Transport
   Sodium [extracellular space] + L-Methionine [extracellular space] + L-Proline [cytosol] -> Sodium [cytosol] + L-Methionine [cytosol] + L-Proline [extracellular space]
   Genes: SLC7A6

539. Y+Lat2 Utilized Transport
   Sodium [extracellular space] + L-Threonine [extracellular space] + L-Methionine [cytosol] -> Sodium [cytosol] + L-Threonine [cytosol] + L-Methionine [extracellular space]
   Genes: SLC7A6

540. Y+Lat2 Utilized Transport
   Sodium [extracellular space] + L-Methionine [extracellular space] + L-Valine [cytosol] -> Sodium [cytosol] + L-Methionine [cytosol] + L-Valine [extracellular space]
   Genes: SLC7A6

541. Y+Lat2 Utilized Transport
   Sodium [extracellular space] + L-Methionine [cytosol] + L-Isoleucine [extracellular space] -> Sodium [cytosol] + L-Isoleucine [cytosol] + L-Methionine [extracellular space]
   Genes: SLC7A6

542. Y+Lat2 Utilized Transport
   Sodium [extracellular space] + Glycine [extracellular space] + L-Isoleucine [cytosol] -> Sodium [cytosol] + Glycine [cytosol] + L-Isoleucine [extracellular space]
   Genes: SLC7A6

543. Y+Lat2 Utilized Transport
   Sodium [extracellular space] + L-Serine [cytosol] + L-Isoleucine [extracellular space] -> Sodium [cytosol] + L-Serine [extracellular space] + L-Isoleucine [cytosol]
   Genes: SLC7A6

544. Y+Lat2 Utilized Transport
   Sodium [extracellular space] + L-Alanine [extracellular space] + L-Isoleucine [cytosol] -> Sodium [cytosol] + L-Alanine [cytosol] + L-Isoleucine [extracellular space]
   Genes: SLC7A6

545. Y+Lat2 Utilized Transport
   Sodium [extracellular space] + L-Isoleucine [extracellular space] + L-Tryptophan [cytosol] -> Sodium [cytosol] + L-Isoleucine [cytosol] + L-Tryptophan [extracellular space]
   Genes: SLC7A6

546. Y+Lat2 Utilized Transport
   Sodium [extracellular space] + L-Serine [extracellular space] + L-Isoleucine [cytosol] -> Sodium [cytosol] + L-Serine [cytosol] + L-Isoleucine [extracellular space]
   Genes: SLC7A6

547. Y+Lat2 Utilized Transport
   Sodium [extracellular space] + L-Isoleucine [extracellular space] + L-Phenylalanine [cytosol] -> Sodium [cytosol] + L-Isoleucine [cytosol] + L-Phenylalanine [extracellular space]
   Genes: SLC7A6

548. Y+Lat2 Utilized Transport
   Sodium [extracellular space] + L-Isoleucine [cytosol] + L-Methionine [extracellular space] -> Sodium [cytosol] + L-Methionine [cytosol] + L-Isoleucine [extracellular space]
   Genes: SLC7A6

549. Y+Lat2 Utilized Transport
   Sodium [extracellular space] + L-Tyrosine [cytosol] + L-Isoleucine [extracellular space] -> Sodium [cytosol] + L-Isoleucine [cytosol] + L-Tyrosine [extracellular space]
   Genes: SLC7A6

550. Y+Lat2 Utilized Transport
   Sodium [extracellular space] + L-Isoleucine [cytosol] + L-Tryptophan [extracellular space] -> Sodium [cytosol] + L-Isoleucine [extracellular space] + L-Tryptophan [cytosol]
   Genes: SLC7A6

551. Y+Lat2 Utilized Transport
   Sodium [extracellular space] + L-Isoleucine [extracellular space] + L-Leucine [cytosol] -> Sodium [cytosol] + L-Isoleucine [cytosol] + L-Leucine [extracellular space]
   Genes: SLC7A6

552. Y+Lat2 Utilized Transport
   Sodium [extracellular space] + L-Isoleucine [cytosol] + L-Phenylalanine [extracellular space] -> Sodium [cytosol] + L-Isoleucine [extracellular space] + L-Phenylalanine [cytosol]
   Genes: SLC7A6

553. Y+Lat2 Utilized Transport
   Sodium [extracellular space] + L-Isoleucine [extracellular space] + L-Proline [cytosol] -> Sodium [cytosol] + L-Isoleucine [cytosol] + L-Proline [extracellular space]
   Genes: SLC7A6

554. Y+Lat2 Utilized Transport
   Sodium [extracellular space] + L-Isoleucine [cytosol] + L-Tyrosine [extracellular space] -> Sodium [cytosol] + L-Tyrosine [cytosol] + L-Isoleucine [extracellular space]
   Genes: SLC7A6

555. Y+Lat2 Utilized Transport
   Sodium [extracellular space] + L-Isoleucine [extracellular space] + L-Valine [cytosol] -> Sodium [cytosol] + L-Isoleucine [cytosol] + L-Valine [extracellular space]
   Genes: SLC7A6

556. Y+Lat2 Utilized Transport
   Sodium [extracellular space] + L-Isoleucine [cytosol] + L-Leucine [extracellular space] -> Sodium [cytosol] + L-Isoleucine [extracellular space] + L-Leucine [cytosol]
   Genes: SLC7A6

557. Y+Lat2 Utilized Transport
   Sodium [extracellular space] + L-Threonine [cytosol] + L-Isoleucine [extracellular space] -> Sodium [cytosol] + L-Threonine [extracellular space] + L-Isoleucine [cytosol]
   Genes: SLC7A6

558. Y+Lat2 Utilized Transport
   Sodium [extracellular space] + L-Isoleucine [cytosol] + L-Proline [extracellular space] -> Sodium [cytosol] + L-Isoleucine [extracellular space] + L-Proline [cytosol]
   Genes: SLC7A6

559. Y+Lat2 Utilized Transport
   Sodium [extracellular space] + L-Lysine [cytosol] + L-Isoleucine [extracellular space] -> Sodium [cytosol] + L-Lysine [extracellular space] + L-Isoleucine [cytosol]
   Genes: SLC7A6

560. Y+Lat2 Utilized Transport
   Sodium [extracellular space] + L-Isoleucine [cytosol] + L-Valine [extracellular space] -> Sodium [cytosol] + L-Isoleucine [extracellular space] + L-Valine [cytosol]
   Genes: SLC7A6

561. Y+Lat2 Utilized Transport
   Sodium [extracellular space] + L-Arginine [cytosol] + L-Isoleucine [extracellular space] -> Sodium [cytosol] + L-Arginine [extracellular space] + L-Isoleucine [cytosol]
   Genes: SLC7A6

562. Y+Lat2 Utilized Transport
   Sodium [extracellular space] + L-Threonine [extracellular space] + L-Isoleucine [cytosol] -> Sodium [cytosol] + L-Threonine [cytosol] + L-Isoleucine [extracellular space]
   Genes: SLC7A6

563. Y+Lat2 Utilized Transport
   Sodium [extracellular space] + Ornithine [cytosol] + L-Isoleucine [extracellular space] -> Sodium [cytosol] + L-Isoleucine [cytosol] + Ornithine [extracellular space]
   Genes: SLC7A6

564. Ornithine Transport via Diffusion (Extracellular to Cytosol)
   Ornithine [extracellular space] -> Ornithine [cytosol]
   Genes: (SLC7A2) or (SLC7A1) or (SLC7A3)

565. Amino Acid-Polyamine-Organocation (Apc) Tcdb:2.A.3.8.15
   L-Citrulline [cytosol] + Ornithine [extracellular space] <-> Ornithine [cytosol] + L-Citrulline [extracellular space]
   Genes: SLC7A9

566. Amino Acid-Polyamine-Organocation (Apc) Tcdb:2.A.3.3.2
   L-Citrulline [cytosol] <-> L-Citrulline [extracellular space]
   Genes: SLC7A2

567. Y+Lat2 Utilized Transport
   L-Lysine [extracellular space] + L-Citrulline [cytosol] <-> L-Lysine [cytosol] + L-Citrulline [extracellular space]
   Genes: SLC7A6

568. Y+Lat2 Utilized Transport
   L-Citrulline [cytosol] + L-Histidine [extracellular space] <-> L-Histidine [cytosol] + L-Citrulline [extracellular space]
   Genes: SLC7A6

569. Histidine Transport (Na, H Coupled)
   H+ [cytosol] + 2 Sodium [extracellular space] + L-Histidine [extracellular space] <-> H+ [extracellular space] + 2 Sodium [cytosol] + L-Histidine [cytosol]
   Genes: SLC38A3

570. Y+Lat2 Utilized Transport
   L-Lysine [extracellular space] + L-Histidine [cytosol] <-> L-Lysine [cytosol] + L-Histidine [extracellular space]
   Genes: SLC7A6

571. L-Histidine Transport in via Sodium Symport
   Sodium [extracellular space] + L-Histidine [extracellular space] -> Sodium [cytosol] + L-Histidine [cytosol]
   Genes: (SLC6A14) or (SLC38A2)

572. Y+Lat2 Utilized Transport
   L-Histidine [cytosol] + Ornithine [extracellular space] <-> Ornithine [cytosol] + L-Histidine [extracellular space]
   Genes: SLC7A6

573. Transport of L-Histidine by Y+ Transporter
   L-Histidine [cytosol] <-> L-Histidine [extracellular space]
   Genes: SLC7A1

574. Transport of L-Histidine by Y+Lat1 Or Y+Lat2 Transporters
   Sodium [extracellular space] + L-Arginine [cytosol] + L-Histidine [extracellular space] -> Sodium [cytosol] + L-Arginine [extracellular space] + L-Histidine [cytosol]
   Genes: (SLC7A7 or SLC7A6) and (SLC3A2)

575. Y+Lat2 Utilized Transport
   Sodium [extracellular space] + Glycine [extracellular space] + L-Histidine [cytosol] -> Sodium [cytosol] + Glycine [cytosol] + L-Histidine [extracellular space]
   Genes: SLC7A6

576. Transport of Histidine by Y+Lat1 Or Y+Lat2 with Symporter of H
   H+ [extracellular space] + L-Arginine [cytosol] + L-Histidine [extracellular space] -> H+ [cytosol] + L-Arginine [extracellular space] + L-Histidine [cytosol]
   Genes: (SLC7A7 or SLC7A6) and (SLC3A2)

577. Y+Lat2 Utilized Transport
   Sodium [extracellular space] + L-Alanine [extracellular space] + L-Histidine [cytosol] -> Sodium [cytosol] + L-Alanine [cytosol] + L-Histidine [extracellular space]
   Genes: SLC7A6

578. HMR 9593
   2 Sodium [extracellular space] + Chloride [extracellular space] + L-Histidine [extracellular space] -> 2 Sodium [cytosol] + Chloride [cytosol] + L-Histidine [cytosol]
   Genes: SLC6A14 or SLC6A9

579. Y+Lat2 Utilized Transport
   Sodium [extracellular space] + L-Glutamine [extracellular space] + L-Histidine [cytosol] -> Sodium [cytosol] + L-Glutamine [cytosol] + L-Histidine [extracellular space]
   Genes: SLC7A6

580. Y+Lat2 Utilized Transport
   Sodium [extracellular space] + L-Serine [extracellular space] + L-Histidine [cytosol] -> Sodium [cytosol] + L-Serine [cytosol] + L-Histidine [extracellular space]
   Genes: SLC7A6

581. L-Serine/L-Threonine Na-Dependent Exchange (Thr-L In)
   Sodium [extracellular space] + L-Serine [cytosol] + L-Threonine [extracellular space] -> Sodium [cytosol] + L-Serine [extracellular space] + L-Threonine [cytosol]
   Genes: (SLC1A4) or (SLC1A5)

582. L-Serine via Sodium Symport
   Sodium [extracellular space] + L-Serine [extracellular space] -> Sodium [cytosol] + L-Serine [cytosol]
   Genes: (SLC38A1) or (SLC6A14) or (SLC38A2) or (SLC38A4) or ((SLC6A19) and (CLTRN or ACE2))

583. Amino Acid-Polyamine-Organocation (Apc) Tcdb:2.A.3.8.1
   L-Serine [extracellular space] + L-Tryptophan [cytosol] <-> L-Serine [cytosol] + L-Tryptophan [extracellular space]
   Genes: SLC7A5

584. Amino Acid-Polyamine-Organocation (Apc) Tcdb:2.A.3.8.1
   L-Serine [extracellular space] + L-Phenylalanine [cytosol] <-> L-Serine [cytosol] + L-Phenylalanine [extracellular space]
   Genes: SLC7A5

585. Transport of L-Phenylalanine  via Sodium Symport
   Sodium [extracellular space] + L-Phenylalanine [extracellular space] -> Sodium [cytosol] + L-Phenylalanine [cytosol]
   Genes: (SLC38A2) or (SLC7A3) or (SLC6A14) or (SLC7A2) or (SLC38A1) or (SLC7A1) or (SLC38A4) or ((SLC6A19) and (CLTRN or ACE2))

586. Transport of L-Phenylalanine  via Diffusion
   L-Phenylalanine [extracellular space] <-> L-Phenylalanine [cytosol]
   Genes: (SLC16A10) or (SLC43A2) or (SLC43A1)

587. Amino Acid-Polyamine-Organocation (Apc) Tcdb:2.A.3.8.1
   L-Phenylalanine [cytosol] + L-Tryptophan [extracellular space] <-> L-Tryptophan [cytosol] + L-Phenylalanine [extracellular space]
   Genes: SLC7A5

588. Amino Acid-Polyamine-Organocation (Apc) Tcdb:2.A.3.8.1
   L-Tyrosine [cytosol] + L-Phenylalanine [extracellular space] <-> L-Phenylalanine [cytosol] + L-Tyrosine [extracellular space]
   Genes: SLC7A5

589. Amino Acid-Polyamine-Organocation (Apc) Tcdb:2.A.3.8.1
   L-Phenylalanine [extracellular space] + L-Proline [cytosol] <-> L-Phenylalanine [cytosol] + L-Proline [extracellular space]
   Genes: SLC7A5

590. Amino Acid-Polyamine-Organocation (Apc) Tcdb:2.A.3.8.1
   L-Phenylalanine [extracellular space] + L-Valine [cytosol] <-> L-Phenylalanine [cytosol] + L-Valine [extracellular space]
   Genes: SLC7A5

591. Amino Acid-Polyamine-Organocation (Apc) Tcdb:2.A.3.8.1
   L-Threonine [cytosol] + L-Phenylalanine [extracellular space] <-> L-Threonine [extracellular space] + L-Phenylalanine [cytosol]
   Genes: SLC7A5

592. Y+Lat2 Utilized Transport
   Sodium [extracellular space] + L-Serine [extracellular space] + L-Phenylalanine [cytosol] -> Sodium [cytosol] + L-Serine [cytosol] + L-Phenylalanine [extracellular space]
   Genes: SLC7A6

593. Y+Lat2 Utilized Transport
   Sodium [extracellular space] + L-Serine [cytosol] + L-Phenylalanine [extracellular space] -> Sodium [cytosol] + L-Serine [extracellular space] + L-Phenylalanine [cytosol]
   Genes: SLC7A6

594. Y+Lat2 Utilized Transport
   Sodium [extracellular space] + L-Phenylalanine [cytosol] + L-Tryptophan [extracellular space] -> Sodium [cytosol] + L-Tryptophan [cytosol] + L-Phenylalanine [extracellular space]
   Genes: SLC7A6

595. Y+Lat2 Utilized Transport
   Sodium [extracellular space] + L-Tryptophan [cytosol] + L-Phenylalanine [extracellular space] -> Sodium [cytosol] + L-Phenylalanine [cytosol] + L-Tryptophan [extracellular space]
   Genes: SLC7A6

596. Y+Lat2 Utilized Transport
   Sodium [extracellular space] + L-Phenylalanine [cytosol] + L-Tyrosine [extracellular space] -> Sodium [cytosol] + L-Tyrosine [cytosol] + L-Phenylalanine [extracellular space]
   Genes: SLC7A6

597. Y+Lat2 Utilized Transport
   Sodium [extracellular space] + L-Tyrosine [cytosol] + L-Phenylalanine [extracellular space] -> Sodium [cytosol] + L-Phenylalanine [cytosol] + L-Tyrosine [extracellular space]
   Genes: SLC7A6

598. Y+Lat2 Utilized Transport
   Sodium [extracellular space] + L-Phenylalanine [cytosol] + L-Proline [extracellular space] -> Sodium [cytosol] + L-Phenylalanine [extracellular space] + L-Proline [cytosol]
   Genes: SLC7A6

599. Y+Lat2 Utilized Transport
   Sodium [extracellular space] + L-Phenylalanine [extracellular space] + L-Proline [cytosol] -> Sodium [cytosol] + L-Phenylalanine [cytosol] + L-Proline [extracellular space]
   Genes: SLC7A6

600. Y+Lat2 Utilized Transport
   Sodium [extracellular space] + L-Phenylalanine [cytosol] + L-Valine [extracellular space] -> Sodium [cytosol] + L-Phenylalanine [extracellular space] + L-Valine [cytosol]
   Genes: SLC7A6

601. Y+Lat2 Utilized Transport
   Sodium [extracellular space] + L-Phenylalanine [extracellular space] + L-Valine [cytosol] -> Sodium [cytosol] + L-Phenylalanine [cytosol] + L-Valine [extracellular space]
   Genes: SLC7A6

602. Y+Lat2 Utilized Transport
   Sodium [extracellular space] + L-Threonine [extracellular space] + L-Phenylalanine [cytosol] -> Sodium [cytosol] + L-Threonine [cytosol] + L-Phenylalanine [extracellular space]
   Genes: SLC7A6

603. Y+Lat2 Utilized Transport
   Sodium [extracellular space] + L-Threonine [cytosol] + L-Phenylalanine [extracellular space] -> Sodium [cytosol] + L-Threonine [extracellular space] + L-Phenylalanine [cytosol]
   Genes: SLC7A6

604. Transport of L-Asparagine and L-Phenylalanine l by Lat2
   L-Asparagine [extracellular space] + L-Phenylalanine [cytosol] -> L-Asparagine [cytosol] + L-Phenylalanine [extracellular space]
   Genes: SLC7A8 and SLC3A2

605. Y+Lat2 Utilized Transport
   Sodium [extracellular space] + L-Lysine [cytosol] + L-Phenylalanine [extracellular space] -> Sodium [cytosol] + L-Lysine [extracellular space] + L-Phenylalanine [cytosol]
   Genes: SLC7A6

606. Transport of L-Lysine via Diffusion
   L-Lysine [extracellular space] -> L-Lysine [cytosol]
   Genes: (SLC7A1) or (SLC7A2) or (SLC38A4) or (SLC7A3)

607. Y+Lat2 Utilized Transport
   Ornithine [cytosol] + L-Lysine [extracellular space] <-> L-Lysine [cytosol] + Ornithine [extracellular space]
   Genes: SLC7A6

608. Y+Lat2 Utilized Transport
   Sodium [extracellular space] + Glycine [extracellular space] + L-Lysine [cytosol] -> Sodium [cytosol] + Glycine [cytosol] + L-Lysine [extracellular space]
   Genes: SLC7A6

609. Y+Lat2 Utilized Transport
   Sodium [extracellular space] + L-Alanine [extracellular space] + L-Lysine [cytosol] -> Sodium [cytosol] + L-Alanine [cytosol] + L-Lysine [extracellular space]
   Genes: SLC7A6

610. Y+Lat2 Utilized Transport
   Sodium [extracellular space] + L-Glutamine [extracellular space] + L-Lysine [cytosol] -> Sodium [cytosol] + L-Glutamine [cytosol] + L-Lysine [extracellular space]
   Genes: SLC7A6

611. Y+Lat2 Utilized Transport
   Sodium [extracellular space] + L-Lysine [cytosol] + L-Methionine [extracellular space] -> Sodium [cytosol] + L-Lysine [extracellular space] + L-Methionine [cytosol]
   Genes: SLC7A6

612. Y+Lat2 Utilized Transport
   Sodium [extracellular space] + L-Lysine [cytosol] + L-Tryptophan [extracellular space] -> Sodium [cytosol] + L-Lysine [extracellular space] + L-Tryptophan [cytosol]
   Genes: SLC7A6

613. Amino Acid-Polyamine-Organocation (Apc) Tcdb:2.A.3.8.1
   L-Tyrosine [cytosol] + L-Tryptophan [extracellular space] <-> L-Tryptophan [cytosol] + L-Tyrosine [extracellular space]
   Genes: SLC7A5

614. Amino Acid-Polyamine-Organocation (Apc) Tcdb:2.A.3.8.1
   L-Proline [cytosol] + L-Tryptophan [extracellular space] <-> L-Tryptophan [cytosol] + L-Proline [extracellular space]
   Genes: SLC7A5

615. Amino Acid-Polyamine-Organocation (Apc) Tcdb:2.A.3.8.1
   L-Proline [cytosol] + L-Tyrosine [extracellular space] <-> L-Tyrosine [cytosol] + L-Proline [extracellular space]
   Genes: SLC7A5

616. Amino Acid-Polyamine-Organocation (Apc) Tcdb:2.A.3.8.1
   L-Proline [extracellular space] + L-Valine [cytosol] <-> L-Proline [cytosol] + L-Valine [extracellular space]
   Genes: SLC7A5

617. Amino Acid-Polyamine-Organocation (Apc) Tcdb:2.A.3.8.1
   L-Threonine [cytosol] + L-Proline [extracellular space] <-> L-Threonine [extracellular space] + L-Proline [cytosol]
   Genes: SLC7A5

618. Y+Lat2 Utilized Transport
   Sodium [extracellular space] + L-Serine [extracellular space] + L-Proline [cytosol] -> Sodium [cytosol] + L-Serine [cytosol] + L-Proline [extracellular space]
   Genes: SLC7A6

619. Y+Lat2 Utilized Transport
   Sodium [extracellular space] + L-Serine [cytosol] + L-Proline [extracellular space] -> Sodium [cytosol] + L-Serine [extracellular space] + L-Proline [cytosol]
   Genes: SLC7A6

620. Y+Lat2 Utilized Transport
   Sodium [extracellular space] + L-Proline [cytosol] + L-Tryptophan [extracellular space] -> Sodium [cytosol] + L-Tryptophan [cytosol] + L-Proline [extracellular space]
   Genes: SLC7A6

621. Y+Lat2 Utilized Transport
   Sodium [extracellular space] + L-Tryptophan [cytosol] + L-Proline [extracellular space] -> Sodium [cytosol] + L-Proline [cytosol] + L-Tryptophan [extracellular space]
   Genes: SLC7A6

622. Y+Lat2 Utilized Transport
   Sodium [extracellular space] + L-Proline [cytosol] + L-Tyrosine [extracellular space] -> Sodium [cytosol] + L-Tyrosine [cytosol] + L-Proline [extracellular space]
   Genes: SLC7A6

623. Y+Lat2 Utilized Transport
   Sodium [extracellular space] + L-Tyrosine [cytosol] + L-Proline [extracellular space] -> Sodium [cytosol] + L-Proline [cytosol] + L-Tyrosine [extracellular space]
   Genes: SLC7A6

624. Y+Lat2 Utilized Transport
   Sodium [extracellular space] + L-Proline [cytosol] + L-Valine [extracellular space] -> Sodium [cytosol] + L-Proline [extracellular space] + L-Valine [cytosol]
   Genes: SLC7A6

625. Y+Lat2 Utilized Transport
   Sodium [extracellular space] + L-Proline [extracellular space] + L-Valine [cytosol] -> Sodium [cytosol] + L-Proline [cytosol] + L-Valine [extracellular space]
   Genes: SLC7A6

626. Y+Lat2 Utilized Transport
   Sodium [extracellular space] + L-Threonine [extracellular space] + L-Proline [cytosol] -> Sodium [cytosol] + L-Threonine [cytosol] + L-Proline [extracellular space]
   Genes: SLC7A6

627. Y+Lat2 Utilized Transport
   Sodium [extracellular space] + L-Threonine [cytosol] + L-Proline [extracellular space] -> Sodium [cytosol] + L-Threonine [extracellular space] + L-Proline [cytosol]
   Genes: SLC7A6

628. Glutamate Intake by System Asct-1 Transporter
   Sodium [extracellular space] + L-Glutamate [extracellular space] + L-Proline [cytosol] -> Sodium [cytosol] + L-Glutamate [cytosol] + L-Proline [extracellular space]
   Genes: SLC1A4

629. L-Cystine/L-Glutamate Exchanger
   L-Glutamate [cytosol] + L-Cystine [extracellular space] -> L-Cystine [cytosol] + L-Glutamate [extracellular space]
   Genes: SLC7A11 and SLC3A2

630. Glutamate Transport via Na, H Symport And K Antiport
   H+ [extracellular space] + 3 Sodium [extracellular space] + Potassium [cytosol] + L-Glutamate [extracellular space] -> H+ [cytosol] + 3 Sodium [cytosol] + L-Glutamate [cytosol] + Potassium [extracellular space]
   Genes: (SLC1A6) or (SLC1A1) or (SLC1A3) or (SLC1A2) or (SLC1A7)

631. L-Glutamate Secretion via Secretory Vesicle (ATP Driven), EC 3.6.3.21
   H2O [cytosol] + ATP [cytosol] + L-Glutamate [cytosol] -> H+ [cytosol] + ADP [cytosol] + Orthophosphate [cytosol] + L-Glutamate [extracellular space]
   Genes: (SLC17A6) or (SLC17A8) or (SLC17A7)

632. Major Facilitator (Mfs) Tcdb:2.A.18.6.3
   Sodium [extracellular space] + L-Glutamate [extracellular space] -> Sodium [cytosol] + L-Glutamate [cytosol]
   Genes: SLC38A3

633. Y+Lat2 Utilized Transport
   Sodium [extracellular space] + L-Lysine [cytosol] + L-Proline [extracellular space] -> Sodium [cytosol] + L-Lysine [extracellular space] + L-Proline [cytosol]
   Genes: SLC7A6

634. Transport of Proline via Pat4
   L-Proline [extracellular space] <-> L-Proline [cytosol]
   Genes: SLC36A4

635. L-Proline Reversible Transport via Proton Symport
   H+ [extracellular space] + L-Proline [extracellular space] <-> H+ [cytosol] + L-Proline [cytosol]
   Genes: SLC36A2 or SLC36A1

636. Y+Lat2 Utilized Transport
   Sodium [extracellular space] + L-Arginine [cytosol] + L-Proline [extracellular space] -> Sodium [cytosol] + L-Arginine [extracellular space] + L-Proline [cytosol]
   Genes: SLC7A6

637. Y+Lat2 Utilized Transport
   Sodium [extracellular space] + Ornithine [cytosol] + L-Proline [extracellular space] -> Sodium [cytosol] + Ornithine [extracellular space] + L-Proline [cytosol]
   Genes: SLC7A6

638. Y+Lat2 Utilized Transport
   Sodium [extracellular space] + L-Histidine [cytosol] + L-Proline [extracellular space] -> Sodium [cytosol] + L-Histidine [extracellular space] + L-Proline [cytosol]
   Genes: SLC7A6

639. Y+Lat2 Utilized Transport
   Sodium [extracellular space] + L-Citrulline [cytosol] + L-Proline [extracellular space] -> Sodium [cytosol] + L-Proline [cytosol] + L-Citrulline [extracellular space]
   Genes: SLC7A6

640. L-Threonine via Sodium Symport
   Sodium [extracellular space] + L-Threonine [extracellular space] -> Sodium [cytosol] + L-Threonine [cytosol]
   Genes: (SLC6A14) or (SLC38A1) or (SLC38A2) or ((SLC6A19) and (CLTRN or ACE2))

641. L-Serine/L-Threonine Na-Dependent Exchange (Ser-L In)
   Sodium [extracellular space] + L-Serine [extracellular space] + L-Threonine [cytosol] -> Sodium [cytosol] + L-Serine [cytosol] + L-Threonine [extracellular space]
   Genes: (SLC1A4) or (SLC1A5)

642. Amino Acid-Polyamine-Organocation (Apc) Tcdb:2.A.3.8.1
   L-Serine [extracellular space] + L-Tyrosine [cytosol] <-> L-Serine [cytosol] + L-Tyrosine [extracellular space]
   Genes: SLC7A5

643. Amino Acid-Polyamine-Organocation (Apc) Tcdb:2.A.3.8.1
   L-Serine [extracellular space] + L-Valine [cytosol] <-> L-Serine [cytosol] + L-Valine [extracellular space]
   Genes: SLC7A5

644. Amino Acid-Polyamine-Organocation (Apc) Tcdb:2.A.3.8.1
   L-Serine [extracellular space] + L-Threonine [cytosol] <-> L-Serine [cytosol] + L-Threonine [extracellular space]
   Genes: SLC7A5

645. Y+Lat2 Utilized Transport
   Sodium [extracellular space] + L-Serine [cytosol] + L-Tryptophan [extracellular space] -> Sodium [cytosol] + L-Serine [extracellular space] + L-Tryptophan [cytosol]
   Genes: SLC7A6

646. Y+Lat2 Utilized Transport
   Sodium [extracellular space] + L-Serine [extracellular space] + L-Tryptophan [cytosol] -> Sodium [cytosol] + L-Serine [cytosol] + L-Tryptophan [extracellular space]
   Genes: SLC7A6

647. Y+Lat2 Utilized Transport
   Sodium [extracellular space] + L-Serine [cytosol] + L-Tyrosine [extracellular space] -> Sodium [cytosol] + L-Serine [extracellular space] + L-Tyrosine [cytosol]
   Genes: SLC7A6

648. Y+Lat2 Utilized Transport
   Sodium [extracellular space] + L-Serine [extracellular space] + L-Tyrosine [cytosol] -> Sodium [cytosol] + L-Serine [cytosol] + L-Tyrosine [extracellular space]
   Genes: SLC7A6

649. Y+Lat2 Utilized Transport
   Sodium [extracellular space] + L-Serine [cytosol] + L-Valine [extracellular space] -> Sodium [cytosol] + L-Serine [extracellular space] + L-Valine [cytosol]
   Genes: SLC7A6

650. Y+Lat2 Utilized Transport
   Sodium [extracellular space] + L-Serine [extracellular space] + L-Valine [cytosol] -> Sodium [cytosol] + L-Serine [cytosol] + L-Valine [extracellular space]
   Genes: SLC7A6

651. L-Valine Transport via Diffusion (Extracellular to Cytosol)
   L-Valine [extracellular space] <-> L-Valine [cytosol]
   Genes: (SLC43A1) or (SLC43A2)

652. Amino Acid-Polyamine-Organocation (Apc) Tcdb:2.A.3.8.1
   L-Tryptophan [extracellular space] + L-Valine [cytosol] <-> L-Tryptophan [cytosol] + L-Valine [extracellular space]
   Genes: SLC7A5

653. Amino Acid-Polyamine-Organocation (Apc) Tcdb:2.A.3.8.1
   L-Threonine [cytosol] + L-Tryptophan [extracellular space] <-> L-Threonine [extracellular space] + L-Tryptophan [cytosol]
   Genes: SLC7A5

654. Amino Acid-Polyamine-Organocation (Apc) Tcdb:2.A.3.8.1
   L-Threonine [cytosol] + L-Tyrosine [extracellular space] <-> L-Threonine [extracellular space] + L-Tyrosine [cytosol]
   Genes: SLC7A5

655. Amino Acid-Polyamine-Organocation (Apc) Tcdb:2.A.3.8.1
   L-Threonine [cytosol] + L-Valine [extracellular space] <-> L-Threonine [extracellular space] + L-Valine [cytosol]
   Genes: SLC7A5

656. Y+Lat2 Utilized Transport
   Sodium [extracellular space] + L-Threonine [extracellular space] + L-Tryptophan [cytosol] -> Sodium [cytosol] + L-Threonine [cytosol] + L-Tryptophan [extracellular space]
   Genes: SLC7A6

657. Y+Lat2 Utilized Transport
   Sodium [extracellular space] + L-Threonine [cytosol] + L-Methionine [extracellular space] -> Sodium [cytosol] + L-Threonine [extracellular space] + L-Methionine [cytosol]
   Genes: SLC7A6

658. Y+Lat2 Utilized Transport
   Sodium [extracellular space] + L-Threonine [extracellular space] + L-Tyrosine [cytosol] -> Sodium [cytosol] + L-Threonine [cytosol] + L-Tyrosine [extracellular space]
   Genes: SLC7A6

659. Y+Lat2 Utilized Transport
   Sodium [extracellular space] + L-Threonine [cytosol] + L-Tryptophan [extracellular space] -> Sodium [cytosol] + L-Threonine [extracellular space] + L-Tryptophan [cytosol]
   Genes: SLC7A6

660. Y+Lat2 Utilized Transport
   Sodium [extracellular space] + L-Threonine [extracellular space] + L-Valine [cytosol] -> Sodium [cytosol] + L-Threonine [cytosol] + L-Valine [extracellular space]
   Genes: SLC7A6

661. Y+Lat2 Utilized Transport
   Sodium [extracellular space] + L-Threonine [cytosol] + L-Tyrosine [extracellular space] -> Sodium [cytosol] + L-Threonine [extracellular space] + L-Tyrosine [cytosol]
   Genes: SLC7A6

662. Y+Lat2 Utilized Transport
   Sodium [extracellular space] + L-Threonine [extracellular space] + L-Lysine [cytosol] -> Sodium [cytosol] + L-Threonine [cytosol] + L-Lysine [extracellular space]
   Genes: SLC7A6